A KEGG organism pathway
Organism: Janibacter terrae (Prokaryotes > Bacteria > Actinomycetota > Janibacter)
Projected from a reference pathway through KEGG orthologs, so not all of it need apply to this organism.
Only part of this genome's gene assignments is listed here. (part 4 of 4)

[Further reactions]
  2-Methylpropanoyl-CoA <=> [Dihydrolipoyllysine-residue (2-methylpropanoyl)transferase] S-(2-methylpropanoyl)dihydrolipoyllysine. 2-Methylpropanoyl-CoA + Enzyme N6-(dihydrolipoyl)lysine <=> CoA + [Dihydrolipoyllysine-residue (2-methylpropanoyl)transferase] S-(2-methylpropanoyl)dihydrolipoyllysine (R02662, EC 2.3.1.168). Catalysed by 2-oxoisovalerate dehydrogenase E2 component (dihydrolipoyl transacylase): V3C34_00105.
  2-Phenylacetamide <=> Phenylacetic acid. 2-Phenylacetamide + H2O <=> Phenylacetic acid + Ammonia (R02540, EC 3.5.1.4). Catalysed by amidase: V3C34_14770.
  Itaconate <=> Itaconyl-CoA. ATP + Itaconate + CoA <=> ADP + Orthophosphate + Itaconyl-CoA (R02404, EC 6.2.1.5). Catalysed by succinyl-CoA synthetase alpha subunit: sucD; succinyl-CoA synthetase beta subunit: sucC.
  2-Deoxy-5-keto-D-gluconic acid 6-phosphate <=> 2-Deoxy-5-keto-D-gluconic acid. 2-Deoxy-5-keto-D-gluconic acid + ATP <=> 2-Deoxy-5-keto-D-gluconic acid 6-phosphate + ADP (R05661, EC 2.7.1.92). Catalysed by 5-dehydro-2-deoxygluconokinase: iolC (V3C34_01990).
  GTP <=> Guanosine 3'-diphosphate 5'-triphosphate. ATP + GTP <=> AMP + Guanosine 3'-diphosphate 5'-triphosphate (R00429, EC 2.7.6.5). Catalysed by GTP diphosphokinase / guanosine-3',5'-bis(diphosphate) 3'-diphosphatase: V3C34_10380; GTP pyrophosphokinase: V3C34_01620.
  Guanosine 3',5'-bis(diphosphate) <=> GDP. Guanosine 3',5'-bis(diphosphate) + H2O <=> GDP + Diphosphate (R00336, EC 3.1.7.2). Catalysed by GTP diphosphokinase / guanosine-3',5'-bis(diphosphate) 3'-diphosphatase: V3C34_10380.
  GDP <=> GTP. GTP + Pyruvate <=> GDP + Phosphoenolpyruvate (R00430, EC 2.7.1.40). Catalysed by pyruvate kinase: pyk.
  GTP <=> 3',5'-Cyclic GMP. GTP <=> 3',5'-Cyclic GMP + Diphosphate (R00434, EC 4.6.1.1). Catalysed by adenylate cyclase: V3C34_15070.
  Guanine <=> GMP. GMP + Diphosphate <=> Guanine + 5-Phospho-alpha-D-ribose 1-diphosphate (R01229, EC 2.4.2.8). Catalysed by hypoxanthine phosphoribosyltransferase: hpt (V3C34_16530).
  Xanthine <=> Xanthosine 5'-phosphate. Xanthosine 5'-phosphate + Diphosphate <=> Xanthine + 5-Phospho-alpha-D-ribose 1-diphosphate (R02142, EC 2.4.2.8). Catalysed by hypoxanthine phosphoribosyltransferase: hpt.
  dGTP <=> dGMP. dGTP + H2O <=> dGMP + Diphosphate (R01855, EC 3.6.1.-). Catalysed by XTP/dITP diphosphohydrolase: rdgB (V3C34_14365).
  Dihydrofolate <=> Folate. Dihydrofolate + NAD+ <=> Folate + NADH + H+ (R02235, EC 1.5.1.3). Catalysed by dihydrofolate reductase: V3C34_13350.
  Folate <=> Tetrahydrofolate. Tetrahydrofolate + 2 NAD+ <=> Folate + 2 NADH + 2 H+ (R00937, EC 1.5.1.3). Catalysed by dihydrofolate reductase: V3C34_13350.
  Tetrahydrofolate <=> 10-Formyltetrahydrofolate. 10-Formyltetrahydrofolate + H2O <=> Formate + Tetrahydrofolate (R00944, EC 3.5.1.10). Catalysed by formyltetrahydrofolate deformylase: purU (V3C34_07975).
  Tetrahydrofolate <=> 10-Formyltetrahydrofolate. L-Methionyl-tRNA + 10-Formyltetrahydrofolate <=> Tetrahydrofolate + N-Formylmethionyl-tRNA (R03940, EC 2.1.2.9). Catalysed by methionyl-tRNA formyltransferase: fmt (V3C34_11750).
  Tetrahydrofolate <=> 5,10-Methenyltetrahydrofolate. 5'-Phosphoribosylglycinamide + 5,10-Methenyltetrahydrofolate + H2O <=> 5'-Phosphoribosyl-N-formylglycinamide + Tetrahydrofolate (R04326, EC 2.1.2.2). Catalysed by phosphoribosylglycinamide formyltransferase 1: purN.
  Folate <=> Tetrahydrofolate. Tetrahydrofolate + 2 NADP+ <=> Folate + 2 NADPH + 2 H+ (R00940, EC 1.5.1.3). Catalysed by dihydrofolate reductase: V3C34_13350.
  Dihydrofolate <=> Folate. Dihydrofolate + NADP+ <=> Folate + NADPH + H+ (R02236, EC 1.5.1.3). Catalysed by dihydrofolate reductase: V3C34_13350.
  AMP <=> Adenosine. ATP + Adenosine <=> ADP + AMP (R00185, EC 2.7.1.20). Catalysed by adenosine kinase: V3C34_09560.
  ATP <=> 3',5'-Cyclic AMP. ATP <=> 3',5'-Cyclic AMP + Diphosphate (R00089, EC 4.6.1.1). Catalysed by adenylate cyclase: V3C34_15070.
  dATP <=> dADP. dATP + Pyruvate <=> dADP + Phosphoenolpyruvate (R01138, EC 2.7.1.40). Catalysed by pyruvate kinase: pyk.
  Deoxyadenosine <=> Deoxyinosine. Deoxyadenosine + H2O <=> Deoxyinosine + Ammonia (R02556, EC 3.5.4.4). Catalysed by adenosine deaminase: V3C34_15225.
  Cob(I)yrinate a,c diamide <=> Adenosyl cobyrinate a,c diamide. Cob(I)yrinate a,c diamide + ATP <=> Adenosyl cobyrinate a,c diamide + Triphosphate (R05220, EC 2.5.1.17). Catalysed by cob(I)alamin adenosyltransferase: cobO.
  IMP <=> Hypoxanthine. IMP + Diphosphate <=> Hypoxanthine + 5-Phospho-alpha-D-ribose 1-diphosphate (R01132, EC 2.4.2.8). Catalysed by hypoxanthine phosphoribosyltransferase: hpt.
  Dimethylallyl diphosphate <=> tRNA containing 6-isopentenyladenosine. Dimethylallyl diphosphate + tRNA adenine <=> Diphosphate + tRNA containing 6-isopentenyladenosine (R01122, EC 2.5.1.75). Catalysed by tRNA dimethylallyltransferase: miaA (V3C34_13170).
  3-Methyl-2-oxobutanoic acid <=> [Dihydrolipoyllysine-residue (2-methylpropanoyl)transferase] S-(2-methylpropanoyl)dihydrolipoyllysine. 3-Methyl-2-oxobutanoic acid + Enzyme N6-(lipoyl)lysine <=> [Dihydrolipoyllysine-residue (2-methylpropanoyl)transferase] S-(2-methylpropanoyl)dihydrolipoyllysine + CO2 (R01701, EC 1.2.4.4). Catalysed by 2-oxoisovalerate dehydrogenase E1 component subunit alpha: pdhA.
  2-Oxobutanoate <=> 2-(alpha-Hydroxypropyl)thiamine diphosphate. 2-Oxobutanoate + Thiamin diphosphate <=> 2-(alpha-Hydroxypropyl)thiamine diphosphate + CO2 (R10996, EC 1.2.4.4). Catalysed by 2-oxoisovalerate dehydrogenase E1 component subunit alpha: pdhA.
  2-(alpha-Hydroxypropyl)thiamine diphosphate <=> Enzyme N6-(S-propyldihydrolipoyl)lysine. 2-(alpha-Hydroxypropyl)thiamine diphosphate + Enzyme N6-(lipoyl)lysine <=> Enzyme N6-(S-propyldihydrolipoyl)lysine + Thiamin diphosphate (R10997, EC 1.2.4.4). Catalysed by 2-oxoisovalerate dehydrogenase E1 component subunit alpha: pdhA.
  (S)-3-Methyl-2-oxopentanoic acid <=> [Dihydrolipoyllysine-residue (2-methylpropanoyl)transferase] S-(2-methylbutanoyl)dihydrolipoyllysine. (S)-3-Methyl-2-oxopentanoic acid + Enzyme N6-(lipoyl)lysine <=> [Dihydrolipoyllysine-residue (2-methylpropanoyl)transferase] S-(2-methylbutanoyl)dihydrolipoyllysine + CO2 (R04225, EC 1.2.4.4). Catalysed by 2-oxoisovalerate dehydrogenase E1 component subunit alpha: pdhA.
  (S)-2-Methylbutanoyl-CoA <=> [Dihydrolipoyllysine-residue (2-methylpropanoyl)transferase] S-(2-methylbutanoyl)dihydrolipoyllysine. (S)-2-Methylbutanoyl-CoA + Enzyme N6-(dihydrolipoyl)lysine <=> CoA + [Dihydrolipoyllysine-residue (2-methylpropanoyl)transferase] S-(2-methylbutanoyl)dihydrolipoyllysine (R03174, EC 2.3.1.168). Catalysed by 2-oxoisovalerate dehydrogenase E2 component (dihydrolipoyl transacylase): V3C34_00105.
  D-Fructose 1-phosphate <=> Glycerone phosphate. D-Fructose 1-phosphate <=> Glycerone phosphate + D-Glyceraldehyde (R02568, EC 4.1.2.13). Catalysed by fructose-bisphosphate aldolase, class II: fbaA.
  D-Fructose 1-phosphate <=> D-Fructose 1,6-bisphosphate. ATP + D-Fructose 1-phosphate <=> ADP + D-Fructose 1,6-bisphosphate (R13203, EC 2.7.1.56). Catalysed by 1-phosphofructokinase: pfkB (V3C34_15975).
  beta-D-Glucose <=> beta-D-Glucose 6-phosphate. ATP + beta-D-Glucose <=> ADP + beta-D-Glucose 6-phosphate (R01600, EC 2.7.1.2). Catalysed by glucokinase: V3C34_09680.
  Cytidine <=> Uridine. Cytidine + H2O <=> Uridine + Ammonia (R01878, EC 3.5.4.5). Catalysed by cytidine deaminase: V3C34_15240.
  CDP <=> CMP. ATP + CMP <=> ADP + CDP (R00512, EC 2.7.4.25). Catalysed by CMP/dCMP kinase: cmk (V3C34_10435).
  dCTP <=> dUTP. dCTP + H2O <=> dUTP + Ammonia (R02325, EC 3.5.4.13). Catalysed by dCTP deaminase: dcd (V3C34_00005).
  dUDP <=> dUMP. ATP + dUMP <=> ADP + dUDP (R02098, EC 2.7.4.9). Catalysed by dTMP kinase: tmk.
  L-Serine <=> D-Serine (R00589, EC 5.1.1.10). Catalysed by amino-acid racemase: V3C34_15690.
  L-Serine <=> 5,10-Methylenetetrahydromethanopterin. L-Serine + 5,6,7,8-Tetrahydromethanopterin <=> 5,10-Methylenetetrahydromethanopterin + Glycine + H2O (R09099, EC 2.1.2.1). Catalysed by glycine hydroxymethyltransferase: glyA.
  Uroporphyrinogen I <=> Coproporphyrinogen I. Uroporphyrinogen I <=> Coproporphyrinogen I + 4 CO2 (R04972, EC 4.1.1.37). Catalysed by uroporphyrinogen decarboxylase: hemE.
  Heme O <=> Heme A. Heme O + H2O + 2 Acceptor <=> Heme A + 2 Reduced acceptor (R07412, EC 1.17.99.9). Catalysed by heme a synthase: V3C34_11345.
  Hydroxyproline <=> L-1-Pyrroline-3-hydroxy-5-carboxylate. Hydroxyproline + NAD+ <=> L-1-Pyrroline-3-hydroxy-5-carboxylate + NADH + H+ (R03291, EC 1.5.1.2). Catalysed by pyrroline-5-carboxylate reductase: proC.
  Hydroxyproline <=> L-1-Pyrroline-3-hydroxy-5-carboxylate. Hydroxyproline + NADP+ <=> L-1-Pyrroline-3-hydroxy-5-carboxylate + NADPH + H+ (R03293, EC 1.5.1.2). Catalysed by pyrroline-5-carboxylate reductase: proC.
  alpha-D-Ribose 1-phosphate <=> D-Ribose 5-phosphate (R01057, EC 5.4.2.2). Catalysed by phosphoglucomutase: pgm.
  UMP <=> Uracil. UMP + Diphosphate <=> Uracil + 5-Phospho-alpha-D-ribose 1-diphosphate (R00966, EC 2.4.2.9). Catalysed by uracil phosphoribosyltransferase: upp (V3C34_17240); pyrimidine operon attenuation protein / uracil phosphoribosyltransferase: pyrR (V3C34_11820).
  Thiamin diphosphate <=> Thiamin monophosphate. Thiamin diphosphate + H2O <=> Thiamin monophosphate + Orthophosphate (R00615, EC 3.6.1.-). Catalysed by ribosome biogenesis GTPase / thiamine phosphate phosphatase: rsgA.
  3D-3,5/4-Trihydroxycyclohexane-1,2-dione <=> 5-Deoxy-D-glucuronate. 3D-3,5/4-Trihydroxycyclohexane-1,2-dione + H2O <=> 5-Deoxy-D-glucuronate (R08603, EC 3.7.1.22). Catalysed by 3D-(3,5/4)-trihydroxycyclohexane-1,2-dione acylhydrolase (decyclizing): iolD (V3C34_01975).
  Links Ubiquinol and Ubiquinone. 2 Ubiquinol + Oxygen + 4 H+ <=> 2 Ubiquinone + 2 H2O + 4 H+ (R11325, EC 7.1.1.7). Catalysed by cytochrome bd ubiquinol oxidase subunit II: cydB (V3C34_00170).
  UDP-N-acetylmuramoyl-L-alanyl-gamma-D-glutamyl-meso-2,6-diaminopimelate <=> UDP-N-acetylmuramoyl-L-alanyl-D-glutamyl-6-carboxy-L-lysyl-D-alanyl-D-alanine. ATP + UDP-N-acetylmuramoyl-L-alanyl-gamma-D-glutamyl-meso-2,6-diaminopimelate + D-Alanyl-D-alanine <=> ADP + Orthophosphate + UDP-N-acetylmuramoyl-L-alanyl-D-glutamyl-6-carboxy-L-lysyl-D-alanyl-D-alanine (R04617, EC 6.3.2.10). Catalysed by UDP-N-acetylmuramoyl-tripeptide--D-alanyl-D-alanine ligase: murF (V3C34_08630).
  UDP-N-acetylmuramoyl-L-alanyl-D-glutamyl-6-carboxy-L-lysyl-D-alanyl-D-alanine <=> Undecaprenyl-diphospho-N-acetylmuramoyl-L-alanyl-D-glutamyl-meso-2,6-diaminopimeloyl-D-alanyl-D-alanine. UDP-N-acetylmuramoyl-L-alanyl-D-glutamyl-6-carboxy-L-lysyl-D-alanyl-D-alanine + di-trans,poly-cis-Undecaprenyl phosphate <=> UMP + Undecaprenyl-diphospho-N-acetylmuramoyl-L-alanyl-D-glutamyl-meso-2,6-diaminopimeloyl-D-alanyl-D-alanine (R05630, EC 2.7.8.13). Catalysed by phospho-N-acetylmuramoyl-pentapeptide-transferase: mraY (V3C34_08635).
  Undecaprenyl-diphospho-N-acetylmuramoyl-L-alanyl-D-glutamyl-meso-2,6-diaminopimeloyl-D-alanyl-D-alanine <=> Undecaprenyl-diphospho-N-acetylmuramoyl-(N-acetylglucosamine)-L-alanyl-D-glutamyl-meso-2,6-diaminopimeloyl-D-alanyl-D-alanine. Undecaprenyl-diphospho-N-acetylmuramoyl-L-alanyl-D-glutamyl-meso-2,6-diaminopimeloyl-D-alanyl-D-alanine + UDP-N-acetyl-alpha-D-glucosamine <=> Undecaprenyl-diphospho-N-acetylmuramoyl-(N-acetylglucosamine)-L-alanyl-D-glutamyl-meso-2,6-diaminopimeloyl-D-alanyl-D-alanine + UDP (R05032, EC 2.4.1.227). Catalysed by UDP-N-acetylglucosamine--N-acetylmuramyl-(pentapeptide) pyrophosphoryl-undecaprenol N-acetylglucosamine transferase: murG (V3C34_08650).
  Sucrose <=> D-Glucose + D-Fructose. Sucrose + H2O <=> D-Fructose + D-Glucose (R00801, EC 3.2.1.20). Catalysed by alpha-glucosidase: V3C34_13725.
  alpha,alpha'-Trehalose 6-phosphate <=> alpha,alpha-Trehalose. alpha,alpha'-Trehalose 6-phosphate + H2O <=> alpha,alpha-Trehalose + Orthophosphate (R02778, EC 3.1.3.12). Catalysed by trehalose 6-phosphate phosphatase: otsB (V3C34_04140).
  2,5-Dioxopentanoate <=> 2-Oxoglutarate. 2,5-Dioxopentanoate + NAD+ + H2O <=> 2-Oxoglutarate + NADH + H+ (R11768, EC 1.2.1.-). Catalysed by alpha-ketoglutaric semialdehyde dehydrogenase: V3C34_03545.
  (Indol-3-yl)acetamide <=> Indole-3-acetate. (Indol-3-yl)acetamide + H2O <=> Indole-3-acetate + Ammonia (R03096, EC 3.5.1.4). Catalysed by amidase: V3C34_14770.
  3-Hydroxyanthranilate <=> Cinnavalininate. 2 3-Hydroxyanthranilate + 4 Oxygen <=> Cinnavalininate + 2 Superoxide + 2 Hydrogen peroxide + 2 H+ (R02670, EC 1.11.1.6). Catalysed by catalase: V3C34_12110.
  Nicotinate D-ribonucleotide <=> Deamino-NAD+. Deamino-NAD+ + H2O <=> AMP + Nicotinate D-ribonucleotide (R03004, EC 3.6.1.22). Catalysed by NAD+ diphosphatase: nudC (V3C34_06730).
  NAD+ <=> NADP+. NADPH + NAD+ + H+ <=> NADP+ + NADH + H+ (R13176, EC 7.1.1.1). Catalysed by proton-translocating NAD(P)+ transhydrogenase subunit beta: pntB (V3C34_17260).
  dGDP <=> dGTP. dGTP + Pyruvate <=> dGDP + Phosphoenolpyruvate (R01858, EC 2.7.1.40). Catalysed by pyruvate kinase: pyk.
  dGDP <=> dGMP. ATP + dGMP <=> ADP + dGDP (R02090, EC 2.7.4.8). Catalysed by guanylate kinase: gmk.
  dCDP <=> dCMP. ATP + dCMP <=> ADP + dCDP (R01665, EC 2.7.4.25). Catalysed by CMP/dCMP kinase: cmk.
  Links Enzyme N6-(lipoyl)lysine + 4-Methyl-2-oxopentanoate and [Dihydrolipoyllysine-residue (2-methylpropanoyl)transferase] S-(3-methylbutanoyl)dihydrolipoyllysine. 4-Methyl-2-oxopentanoate + Enzyme N6-(lipoyl)lysine <=> [Dihydrolipoyllysine-residue (2-methylpropanoyl)transferase] S-(3-methylbutanoyl)dihydrolipoyllysine + CO2 (R01702, EC 1.2.4.4). Catalysed by 2-oxoisovalerate dehydrogenase E1 component subunit alpha: pdhA.
  L-Alanine <=> D-Alanine (R00401, EC 5.1.1.1). Catalysed by alanine racemase: alr (V3C34_15745).
  2,3-Dihydroxytoluene <=> 2-Hydroxy-6-keto-2,4-heptadienoate. 2,3-Dihydroxytoluene + Oxygen <=> 2-Hydroxy-6-keto-2,4-heptadienoate (R04089, EC 1.13.11.2). Catalysed by catechol 2,3-dioxygenase: V3C34_02390.
  Formate <=> CO2. Formate + NAD+ <=> H+ + CO2 + NADH (R00519, EC 1.17.1.9). Catalysed by formate dehydrogenase major subunit: fdh (V3C34_01255).
  4-Guanidinobutanamide <=> 4-Guanidinobutanoate. 4-Guanidinobutanamide + H2O <=> 4-Guanidinobutanoate + Ammonia (R03180, EC 3.5.1.4). Catalysed by amidase: V3C34_14770.
  L-Arginine <=> D-Arginine (R00567, EC 5.1.1.10). Catalysed by amino-acid racemase: V3C34_15690.
  Indole <=> L-Tryptophan. L-Serine + Indole <=> L-Tryptophan + H2O (R00674, EC 4.2.1.20). Catalysed by tryptophan synthase alpha chain: trpA.
  Pyridoxal phosphate <=> Pyridoxamine phosphate. Pyridoxamine phosphate + H2O + Oxygen <=> Pyridoxal phosphate + Ammonia + Hydrogen peroxide (R00277, EC 1.4.3.5). Catalysed by pyridoxamine 5'-phosphate oxidase: pdxH.
  Pyridoxamine phosphate <=> Pyridoxamine. ATP + Pyridoxamine <=> ADP + Pyridoxamine phosphate (R02493, EC 2.7.1.35). Catalysed by pyridoxine kinase: pdxY.
  O-Phospho-L-serine <=> L-Cysteine. O-Phospho-L-serine + Hydrogen sulfide <=> L-Cysteine + Orthophosphate (R07274, EC 2.5.1.47). Catalysed by cysteine synthase: cysK.
  Thymidine <=> dTMP. ATP + Thymidine <=> ADP + dTMP (R01567, EC 2.7.1.21). Catalysed by thymidine kinase: V3C34_09815.
  3-Oxopimeloyl-CoA <=> Glutaryl-CoA. 3-Oxopimeloyl-CoA + CoA <=> Glutaryl-CoA + Acetyl-CoA (R05586, EC 2.3.1.16). Catalysed by acetyl-CoA acyltransferase: V3C34_05555.
  HCO3- <=> CO2. HCO3- + H+ <=> CO2 + H2O (R10092, EC 4.2.1.1). Catalysed by carbonic anhydrase: V3C34_05935.
  ADP-glucose <=> alpha-Maltose 1-phosphate. ADP-glucose + D-Glucose 1-phosphate <=> ADP + alpha-Maltose 1-phosphate (R11530, EC 2.4.1.342). Catalysed by alpha-maltose-1-phosphate synthase: glgA (V3C34_11205).
  alpha-Maltose 1-phosphate <=> Amylose. alpha-Maltose 1-phosphate + Amylose(n) <=> Orthophosphate + Amylose(n+2) (R09994, EC 2.4.99.16). Catalysed by starch synthase (maltosyl-transferring): V3C34_07385.
  Maltose <=> D-Glucose. Maltose + H2O <=> 2 D-Glucose (R00028, EC 3.2.1.20). Catalysed by alpha-glucosidase: V3C34_13725.
  Maltose <=> D-Glucose. Amylose + n D-Glucose <=> n Maltose (R05196, EC 2.4.1.25). Catalysed by 4-alpha-glucanotransferase: malQ.
  Tetrahydrobiopterin <=> 7,8-Dihydrobiopterin. Tetrahydrobiopterin + NADP+ <=> 7,8-Dihydrobiopterin + NADPH + H+ (R11765, EC 1.5.1.3). Catalysed by dihydrofolate reductase: V3C34_13350.
  Formaldehyde <=> Formate. 2 Formaldehyde + H2O <=> Formate + Methanol (R00614, EC 1.2.98.1). Catalysed by formaldehyde dismutase / methanol dehydrogenase: mdo (V3C34_00455).
  3,4-Dihydroxymandelaldehyde <=> 3,4-Dihydroxyphenylethyleneglycol. 3,4-Dihydroxyphenylethyleneglycol + NAD+ <=> 3,4-Dihydroxymandelaldehyde + NADH + H+ (R04880, EC 1.1.1.1). Catalysed by alcohol dehydrogenase, propanol-preferring: V3C34_17220.
  sn-Glycerol 3-phosphate <=> Glycerol. ATP + Glycerol <=> ADP + sn-Glycerol 3-phosphate (R00847, EC 2.7.1.30). Catalysed by glycerol kinase: glpK (V3C34_13145).
  N-Acetyl-D-glucosamine 6-phosphate <=> D-Glucosamine 6-phosphate. N-Acetyl-D-glucosamine 6-phosphate + H2O <=> D-Glucosamine 6-phosphate + Acetate (R02059, EC 3.5.1.25). Catalysed by N-acetylglucosamine-6-phosphate deacetylase: nagA (V3C34_16010).
  CDP-diacylglycerol <=> Phosphatidylglycerophosphate. CDP-diacylglycerol + sn-Glycerol 3-phosphate <=> CMP + Phosphatidylglycerophosphate (R01801, EC 2.7.8.5). Catalysed by CDP-diacylglycerol---glycerol-3-phosphate 3-phosphatidyltransferase: pgsA (V3C34_13305).
  D-Glucose 6-phosphate <=> D-Glucose. ATP + D-Glucose <=> ADP + D-Glucose 6-phosphate (R00299, EC 2.7.1.2). Catalysed by glucokinase: V3C34_09680.
  D-Glucose 6-phosphate <=> D-Fructose 6-phosphate (R00771, EC 5.3.1.9). Catalysed by glucose-6-phosphate isomerase: V3C34_11365.
  Cys-Gly <=> Glycine + L-Cysteine. Cys-Gly + H2O <=> L-Cysteine + Glycine (R00899, EC 3.4.11.2). Catalysed by aminopeptidase N: pepN (V3C34_05435), pepN (V3C34_13710).
  R-S-Cysteinylglycine <=> S-Substituted L-cysteine. R-S-Cysteinylglycine + H2O <=> S-Substituted L-cysteine + Glycine (R04951, EC 3.4.11.2). Catalysed by aminopeptidase N: pepN.
  ITP <=> IMP. ITP + H2O <=> IMP + Diphosphate (R00720, EC 3.6.1.66). Catalysed by XTP/dITP diphosphohydrolase: rdgB.
  ITP <=> IDP. ATP + IDP <=> ADP + ITP (R00722, EC 2.7.4.6). Catalysed by nucleoside-diphosphate kinase: ndk.
  Ethanol <=> Acetaldehyde. Ethanol + NAD+ <=> Acetaldehyde + NADH + H+ (R00754, EC 1.1.1.1). Catalysed by alcohol dehydrogenase, propanol-preferring: V3C34_17220.
  Cob(I)alamin <=> Cobamide coenzyme. ATP + Cob(I)alamin <=> Triphosphate + Cobamide coenzyme (R01492, EC 2.5.1.17). Catalysed by cob(I)alamin adenosyltransferase: cobO.
  Pyridoxal <=> Pyridoxamine. Pyridoxamine + H2O + Oxygen <=> Pyridoxal + Ammonia + Hydrogen peroxide (R01710, EC 1.4.3.5). Catalysed by pyridoxamine 5'-phosphate oxidase: pdxH.
  Pyridoxal <=> Pyridoxine. Pyridoxine + Oxygen <=> Pyridoxal + Hydrogen peroxide (R01711, EC 1.4.3.5). Catalysed by pyridoxamine 5'-phosphate oxidase: pdxH.
  Nicotinamide D-ribonucleotide <=> NAD+. NAD+ + H2O <=> AMP + Nicotinamide D-ribonucleotide (R00103, EC 3.6.1.22). Catalysed by NAD+ diphosphatase: nudC.
  Nicotinamide D-ribonucleotide <=> NAD+. ATP + Nicotinamide D-ribonucleotide <=> Diphosphate + NAD+ (R00137, EC 2.7.7.18). Catalysed by nicotinate-nucleotide adenylyltransferase: nadD.
  Deoxycytidine <=> Deoxyuridine. Deoxycytidine + H2O <=> Deoxyuridine + Ammonia (R02485, EC 3.5.4.5). Catalysed by cytidine deaminase: V3C34_15240.
  Deoxyuridine <=> dUMP. ATP + Deoxyuridine <=> ADP + dUMP (R02099, EC 2.7.1.21). Catalysed by thymidine kinase: V3C34_09815.
  beta-D-Fructose 6-phosphate <=> alpha-D-Glucose 6-phosphate. alpha-D-Glucose 6-phosphate <=> beta-D-Fructose 6-phosphate (R02740, EC 5.3.1.9). Catalysed by glucose-6-phosphate isomerase: V3C34_11365.
  2-Deoxy-D-ribose 5-phosphate <=> D-Glyceraldehyde 3-phosphate. 2-Deoxy-D-ribose 5-phosphate <=> D-Glyceraldehyde 3-phosphate + Acetaldehyde (R01066, EC 4.1.2.4). Catalysed by deoxyribose-phosphate aldolase: deoC (V3C34_15215).
  3-Oxoacyl-[acyl-carrier protein] <=> (3R)-3-Hydroxyacyl-[acyl-carrier protein]. (3R)-3-Hydroxyacyl-[acyl-carrier protein] + NADP+ <=> 3-Oxoacyl-[acyl-carrier protein] + NADPH + H+ (R02767, EC 1.1.1.100). Catalysed by 3-oxoacyl-[acyl-carrier protein] reductase: V3C34_01520, V3C34_04585, fabG.
  UDP-N-acetylmuramoyl-L-alanine <=> UDP-N-acetylmuramoyl-L-alanyl-D-glutamate. ATP + UDP-N-acetylmuramoyl-L-alanine + D-Glutamate <=> ADP + Orthophosphate + UDP-N-acetylmuramoyl-L-alanyl-D-glutamate (R02783, EC 6.3.2.9). Catalysed by UDP-N-acetylmuramoylalanine--D-glutamate ligase: murD (V3C34_08640).
  UDP-N-acetylmuramoyl-L-alanyl-gamma-D-glutamyl-L-lysine <=> UDPMurNAc(oyl-L-Ala-D-gamma-Glu-L-Lys-D-Ala-D-Ala). ATP + UDP-N-acetylmuramoyl-L-alanyl-gamma-D-glutamyl-L-lysine + D-Alanyl-D-alanine <=> ADP + Orthophosphate + UDPMurNAc(oyl-L-Ala-D-gamma-Glu-L-Lys-D-Ala-D-Ala) (R04573, EC 6.3.2.10). Catalysed by UDP-N-acetylmuramoyl-tripeptide--D-alanyl-D-alanine ligase: murF.
  UDPMurNAc(oyl-L-Ala-D-gamma-Glu-L-Lys-D-Ala-D-Ala) <=> MurAc(oyl-L-Ala-D-gamma-Glu-L-Lys-D-Ala-D-Ala)-diphospho-undecaprenol. UDPMurNAc(oyl-L-Ala-D-gamma-Glu-L-Lys-D-Ala-D-Ala) + di-trans,poly-cis-Undecaprenyl phosphate <=> UMP + MurAc(oyl-L-Ala-D-gamma-Glu-L-Lys-D-Ala-D-Ala)-diphospho-undecaprenol (R05629, EC 2.7.8.13). Catalysed by phospho-N-acetylmuramoyl-pentapeptide-transferase: mraY.
  MurAc(oyl-L-Ala-D-gamma-Glu-L-Lys-D-Ala-D-Ala)-diphospho-undecaprenol <=> Undecaprenyl-diphospho-N-acetylmuramoyl-(N-acetylglucosamine)-L-alanyl-gamma-D-glutamyl-L-lysyl-D-alanyl-D-alanine. MurAc(oyl-L-Ala-D-gamma-Glu-L-Lys-D-Ala-D-Ala)-diphospho-undecaprenol + UDP-N-acetyl-alpha-D-glucosamine <=> Undecaprenyl-diphospho-N-acetylmuramoyl-(N-acetylglucosamine)-L-alanyl-gamma-D-glutamyl-L-lysyl-D-alanyl-D-alanine + UDP (R05662, EC 2.4.1.227). Catalysed by UDP-N-acetylglucosamine--N-acetylmuramyl-(pentapeptide) pyrophosphoryl-undecaprenol N-acetylglucosamine transferase: murG.
  Undecaprenyl-diphospho-N-acetylmuramoyl-(N-acetylglucosamine)-L-alanyl-gamma-D-glutamyl-L-lysyl-D-alanyl-D-alanine <=> Undecaprenyl-diphospho-N-acetylmuramoyl-(N-acetylglucosamine)-L-alanyl-D-isoglutaminyl-L-lysyl-D-alanyl-D-alanine. ATP + Undecaprenyl-diphospho-N-acetylmuramoyl-(N-acetylglucosamine)-L-alanyl-gamma-D-glutamyl-L-lysyl-D-alanyl-D-alanine + Ammonia <=> ADP + Orthophosphate + Undecaprenyl-diphospho-N-acetylmuramoyl-(N-acetylglucosamine)-L-alanyl-D-isoglutaminyl-L-lysyl-D-alanyl-D-alanine (R05030, EC 6.3.5.13). Catalysed by lipid II isoglutaminyl synthase (glutamine-hydrolysing): V3C34_15595; lipid II isoglutaminyl synthase (glutamine-hydrolysing): V3C34_15600.
  XTP <=> Xanthosine 5'-phosphate. XTP + H2O <=> Xanthosine 5'-phosphate + Diphosphate (R02720, EC 3.6.1.66). Catalysed by XTP/dITP diphosphohydrolase: rdgB.
  Pantetheine <=> Pantetheine 4'-phosphate. ATP + Pantetheine <=> ADP + Pantetheine 4'-phosphate (R02971, EC 2.7.1.33). Catalysed by type I pantothenate kinase: coaA.
  UDP-N-acetylmuramoyl-L-alanine <=> UDP-N-acetylmuramate. ATP + UDP-N-acetylmuramate + L-Alanine <=> ADP + Orthophosphate + UDP-N-acetylmuramoyl-L-alanine (R03193, EC 6.3.2.8). Catalysed by UDP-N-acetylmuramate--alanine ligase: murC (V3C34_08655).
  Carbamate <=> Carbamoyl phosphate. ATP + Carbamate <=> ADP + Carbamoyl phosphate (R01395, EC 6.3.5.5). Catalysed by carbamoyl-phosphate synthase large subunit: carB; carbamoyl-phosphate synthase small subunit: carA.
  D-Allose 6-phosphate <=> D-Allulose 6-phosphate (R09030, EC 5.3.1.6). Catalysed by ribose 5-phosphate isomerase B: V3C34_13700.
  Hydrogen selenide <=> Selenophosphoric acid. ATP + Hydrogen selenide + H2O <=> AMP + Selenophosphoric acid + Orthophosphate (R03595, EC 2.7.9.3). Catalysed by selenide, water dikinase: selD (V3C34_01280).
  Selenophosphoric acid <=> L-Selenocysteinyl-tRNA(Sec). L-Seryl-tRNA(Sec) + Selenophosphoric acid <=> L-Selenocysteinyl-tRNA(Sec) + Orthophosphate (R08219, EC 2.9.1.1). Catalysed by L-seryl-tRNA(Ser) seleniumtransferase: selA (V3C34_01295).
  Glutaminyl-tRNA <=> L-Glutamyl-tRNA(Gln). Glutaminyl-tRNA + L-Glutamate + Orthophosphate + ADP <=> L-Glutamyl-tRNA(Gln) + L-Glutamine + ATP + H2O (R03905, EC 6.3.5.7). Catalysed by aspartyl-tRNA(Asn)/glutamyl-tRNA(Gln) amidotransferase subunit A: V3C34_06135; aspartyl-tRNA(Asn)/glutamyl-tRNA(Gln) amidotransferase subunit B: gatB (V3C34_07520); aspartyl-tRNA(Asn)/glutamyl-tRNA(Gln) amidotransferase subunit C: gatC (V3C34_07510).
  3-Hydroxyisovaleryl-CoA <=> 3-Methylcrotonyl-CoA. 3-Hydroxyisovaleryl-CoA <=> 3-Methylcrotonyl-CoA + H2O (R04137, EC 4.2.1.17). Catalysed by enoyl-CoA hydratase: V3C34_17105.
  (2S,3S)-3-Hydroxy-2-methylbutanoyl-CoA <=> 2-Methylbut-2-enoyl-CoA. (2S,3S)-3-Hydroxy-2-methylbutanoyl-CoA <=> 2-Methylbut-2-enoyl-CoA + H2O (R04204, EC 4.2.1.17). Catalysed by enoyl-CoA hydratase: V3C34_17105.
  Phenylpropanoate <=> cis-3-(Carboxy-ethyl)-3,5-cyclo-hexadiene-1,2-diol. Phenylpropanoate + Oxygen + NADH + H+ <=> cis-3-(Carboxy-ethyl)-3,5-cyclo-hexadiene-1,2-diol + NAD+ (R06782, EC 1.14.12.19). Catalysed by 3-phenylpropionate/trans-cinnamate dioxygenase ferredoxin reductase component: V3C34_01170; 3-phenylpropionate/trans-cinnamate dioxygenase ferredoxin component: V3C34_11315.
  L-Selenocystathionine <=> Selenohomocysteine. L-Selenocystathionine + H2O <=> Selenohomocysteine + Ammonia + Pyruvate (R04941, EC 4.4.1.13). Catalysed by cysteine-S-conjugate beta-lyase: V3C34_10600.
  Selenohomocysteine <=> L-Selenomethionine. Selenohomocysteine + 5-Methyltetrahydropteroyltri-L-glutamate <=> L-Selenomethionine + Tetrahydropteroyltri-L-glutamate (R09365, EC 2.1.1.13). Catalysed by 5-methyltetrahydrofolate--homocysteine methyltransferase: metH.
  L-Selenomethionine <=> Selenomethionyl-tRNA(Met). ATP + L-Selenomethionine + tRNA(Met) <=> AMP + Diphosphate + Selenomethionyl-tRNA(Met) (R04773, EC 6.1.1.10). Catalysed by methionyl-tRNA synthetase: metG (V3C34_16085).
  trans-3-Chloroallyl aldehyde <=> trans-3-Chloro-2-propene-1-ol. trans-3-Chloro-2-propene-1-ol + NAD+ <=> trans-3-Chloroallyl aldehyde + NADH + H+ (R05233, EC 1.1.1.1). Catalysed by alcohol dehydrogenase, propanol-preferring: V3C34_17220.
  cis-3-Chloroallyl aldehyde <=> cis-3-Chloro-2-propene-1-ol. cis-3-Chloro-2-propene-1-ol + NAD+ <=> cis-3-Chloroallyl aldehyde + NADH + H+ (R05234, EC 1.1.1.1). Catalysed by alcohol dehydrogenase, propanol-preferring: V3C34_17220.
  cis-2-Chloro-4-carboxymethylenebut-2-en-1,4-olide <=> 2-Chloromaleylacetate. cis-2-Chloro-4-carboxymethylenebut-2-en-1,4-olide + H2O <=> 2-Chloromaleylacetate (R05511, EC 3.1.1.45). Catalysed by carboxymethylenebutenolidase: V3C34_06060.
  4-Chlorocatechol <=> 5-Chloro-2-hydroxymuconic semialdehyde. 4-Chlorocatechol + Oxygen <=> 5-Chloro-2-hydroxymuconic semialdehyde (R05406, EC 1.13.11.2). Catalysed by catechol 2,3-dioxygenase: V3C34_02390.
  4-Fluoromuconolactone <=> 2-Maleylacetate. 4-Fluoromuconolactone + H2O <=> 2-Maleylacetate + Hydrofluoric acid (R08121, EC 3.1.1.45). Catalysed by carboxymethylenebutenolidase: V3C34_06060.
  Acyl-[acyl-carrier protein] + Malonyl-[acyl-carrier protein] <=> 3-Oxoacyl-[acyl-carrier protein] + CO2 + Acyl-carrier protein (R02768, EC 2.3.1.179). Catalysed by 3-oxoacyl-[acyl-carrier-protein] synthase II: fabF.

[Other genes on the map]
  atpB (V3C34_07225): F-type H+-transporting ATPase subunit a [K02108]
  V3C34_07235: F0F1 ATP synthase subunit B [K02109]
  atpA (V3C34_07245): F-type H+/Na+-transporting ATPase subunit alpha [K02111; EC 7.1.2.2, 7.2.2.1]
  atpD (V3C34_07255): F-type H+/Na+-transporting ATPase subunit beta [K02112; EC 7.1.2.2, 7.2.2.1]
  V3C34_07270: F0F1 ATP synthase subunit epsilon [K02114]
  V3C34_07250: F0F1 ATP synthase subunit gamma [K02115]
  ctaD (V3C34_09580): cytochrome c oxidase subunit I [K02274; EC 7.1.1.9]
  coxB (V3C34_09575): cytochrome c oxidase subunit II [K02275; EC 7.1.1.9]
  V3C34_08620: penicillin-binding protein 2 [K03587; EC 3.4.16.4]
  V3C34_09610: Rieske 2Fe-2S domain-containing protein [K03890; EC 7.1.1.8]
  V3C34_02570: penicillin-binding transpeptidase domain-containing protein [K05364]

This pathway is Metabolic pathways - Janibacter terrae.
KEGG pathway jtr01100

[Modules complete in this genome]
  Valine/isoleucine biosynthesis, pyruvate => valine / 2-oxobutanoate => isoleucine (M00019)
  Serine biosynthesis, glycerate-3P => serine (M00020)
  Cysteine biosynthesis, serine => cysteine (M00021)
  Histidine biosynthesis, PRPP => histidine (M00026)
  Ornithine biosynthesis, glutamate => ornithine (M00028)
  De novo purine biosynthesis, PRPP + glutamine => IMP (M00048)
  Adenine ribonucleotide biosynthesis, IMP => ADP,ATP (M00049)
  Pyrimidine ribonucleotide biosynthesis, UMP => UDP/UTP,CDP/CTP (M00052)
  Ectoine biosynthesis, aspartate => ectoine (M00033)
  beta-Oxidation, acyl-CoA synthesis (M00086)
  Histidine degradation, histidine => N-formiminoglutamate => glutamate (M00045)
  NADH:quinone oxidoreductase, prokaryotes (M00144)
  Citrate cycle, second carbon oxidation, 2-oxoglutarate => oxaloacetate (M00011)
  Glycolysis, core module involving three-carbon compounds (M00002)
  Gluconeogenesis, oxaloacetate => fructose-6P (M00003)
  Pentose phosphate pathway (Pentose phosphate cycle) (M00004)
  Pentose phosphate pathway, oxidative phase, glucose-6P => ribulose-5P (M00006)
  Pantothenate biosynthesis, valine/L-aspartate => pantothenate (M00119)
  Pentose phosphate pathway, non-oxidative phase, fructose-6P => ribose-5P (M00007)
  Proline biosynthesis, glutamate => proline (M00015)
  Lysine biosynthesis, succinyl-DAP pathway, aspartate => lysine (M00016)
  Coenzyme A biosynthesis, pantothenate => CoA (M00120)
  Trans-cinnamate degradation, trans-cinnamate => acetyl-CoA (M00545)
  Cytochrome bc1 complex respiratory unit (M00151)
  Cytochrome c oxidase, prokaryotes (M00155)
  UDP-Glc biosynthesis, Glc => UDP-Glc (M00549)
  Glycine cleavage system (M00621)
  Dissimilatory nitrate reduction, nitrate => ammonia (M00530)
  Isoleucine biosynthesis, threonine => 2-oxobutanoate => isoleucine (M00570)
  F-type ATPase, prokaryotes and chloroplasts (M00157)
  Leucine biosynthesis, 2-oxoisovalerate => 2-oxoisocaproate (M00432)
  Pyruvate oxidation, pyruvate => acetyl-CoA (M00307)
  beta-Oxidation (M00087)
  Arginine biosynthesis, ornithine => arginine (M00844)
  dTDP-L-Rha biosynthesis, Glc-1P => dTDP-L-Rha (M00793)
  Lipoic acid biosynthesis, plants and bacteria, octanoyl-ACP => dihydrolipoyl-E2/H (M00881)
  UDP-GlcNAc biosynthesis, prokaryotes, Fru-6P => UDP-GlcNAc (M00909)
  Pyridoxal phosphate biosynthesis, R5P + glyceraldehyde-3P + glutamine => pyridoxal-P (M00916)
  Thiamine salvage pathway, HMP/HET => TMP (M00899)
  UDP-MurNAc biosynthesis, Fru-6P => UDP-MurNAc (M00995)
